One subsystem of Rhodosporidium toruloides-GEM_v1.3.0 (ranaabarghout/kinGEMs), a genome-scale metabolic model of Rhodotorula toruloides NP11: 3 reactions and 3 genes.
The model file names no subsystems; reactions are grouped by the subsystem or pathway that their identifiers have in BiGG, VMH, KEGG or MetaCyc, so a group may be only a fragment of its pathway.

1. 2-aceto-2-hydroxybutanoate synthase, EC 2.2.1.6
   2-oxobutanoate + H+ + pyruvate => (S)-2-acetyl-2-hydroxybutanoate + carbon dioxide  (mitochondrion)
   Genes: (RHTO_03988 and RHTO_03298) or RHTO_03298
   Rhea 27654; KEGG R08648; MetaNetX MNXR95260
   Note: Included by getModelFromHomology

2. 3-isopropylmalate dehydrogenase, EC 1.1.1.85
   (2R,3S)-3-isopropylmalate + NAD => (2S)-2-isopropyl-3-oxosuccinate + H+ + NADH  (cytoplasm)
   Genes: RHTO_07196
   Rhea 10892; KEGG R04426; MetaNetX MNXR100878;MNXR142034
   Note: Included by getModelFromHomology

3. acetolactate synthase, EC 2.2.1.6
   H+ + 2 pyruvate => 2-acetyllactic acid + carbon dioxide  (mitochondrion)
   Genes: (RHTO_03988 and RHTO_03298) or RHTO_03298
   Rhea 20501; KEGG R00006; MetaNetX MNXR106335
   Note: Included by getModelFromHomology

Subsystem: C5-Branched dibasic acid metabolism